Porphyrin and chlorophyll metabolism in an organism or community that the file does not name
Subsystem of bg11-EX_photon_e:478.046-control_1h_30Context_Model (extrevaro/e-merlin), a genome-scale metabolic model of an organism or community that the file does not name. It holds 19 reactions and 18 genes.
The model file names no subsystems; reactions are grouped by the subsystem or pathway that their identifiers have in BiGG, VMH, KEGG or MetaCyc, so a group may be only a fragment of its pathway.

- ATP C10H12N5O13P3 + H+ + Cob(I)yrinate a,c diamide => Adenosyl cobyrinate diamide + Inorganic triphosphate in the cytosol. Cob(I)yrinic acid a,c-diamide adenosyltransferase (EC 2.5.1.17), encoded by SGL_RS08905.
- H+ + NADPH + Precorrin 6A => NADP+ + Precorrin 6B in the cytosol. Precorrin-6A reductase (EC 1.3.1.54), encoded by SGL_RS02595.
- 2 S-Adenosyl-L-methionine + Precorrin 6B => 2 H+ + CO2 + 2 S-Adenosyl-L-homocysteine + Precorrin 8 in the cytosol. Precorrin-6Y C5,15-methyltransferase (decarboxylating) (EC 2.1.1.132), encoded by SGL_RS07105 or SGL_RS15745.
- H2O + ATP C10H12N5O13P3 + Magnesium + Protoporphyrin <=> ADP C10H12N5O10P2 + 3 H+ + Phosphate + Magnesium protoporphyrin in the cytosol. Mg-protoporphyrin IX magnesium-lyase (EC 6.6.1.1), encoded by SGL_RS02940 and SGL_RS04275 and SGL_RS04915.
- S-Adenosyl-L-methionine + Magnesium protoporphyrin => S-Adenosyl-L-homocysteine + Magnesium protoporphyrin monomethyl ester in the cytosol. S-adenosyl-L-methionine magnesium-protoporphyrin-IX O-methyltransferase (EC 2.1.1.11), encoded by SGL_RS16610.
- H+ + NADPH + O2 + Magnesium protoporphyrin monomethyl ester => H2O + NADP+ + 13(1)-Hydroxy-magnesium-protoporphyrin IX 13-monomethyl ester in the cytosol. magnesium-protoporphyrin-IX 13-monomethyl ester,NADPH oxygen oxidoreductase (hydroxylating) (EC 1.14.13.81), encoded by SGL_RS01895 or SGL_RS10390.
- H+ + NADPH + O2 + 13(1)-Hydroxy-magnesium-protoporphyrin IX 13-monomethyl ester => 2 H2O + NADP+ + 13(1)-Oxo-magnesium-protoporphyrin IX 13-monomethyl ester in the cytosol. Magnesium-protoporphyrin-IX 13-monomethyl ester,NADPH oxygen oxidoreductase (hydroxylating) (EC 1.14.13.81), encoded by SGL_RS01895 or SGL_RS10390.
- H+ + NADPH + O2 + 13(1)-Oxo-magnesium-protoporphyrin IX 13-monomethyl ester => 2 H2O + NADP+ + Divinylprotochlorophyllide in the cytosol. Magnesium-protoporphyrin-IX 13-monomethyl ester NADPH oxygen oxidoreductase (hydroxylating) (EC 1.14.13.81), encoded by SGL_RS01895 or SGL_RS10390.
- H+ + NADPH + Divinylprotochlorophyllide => NADP+ + Protochlorophyllide in the cytosol. Divinyl protochlorophyllide a 8-vinyl-reductase (EC 1.3.1.75), encoded by SGL_RS12255.
- H+ + NADPH + Protochlorophyllide => NADP+ + Chlorophyllide a in the cytosol. Protochlorophyllide oxidoreductase (EC 1.3.1.33), encoded by SGL_RS15440.
- H+ + Chlorophyllide a + Phytyl diphosphate => Diphosphate + Chlorophyll a in the cytosol. Chlorophyll a synthase (EC 2.5.1.62), encoded by SGL_RS13885.
- NADP+ + 13(1)-Oxo-magnesium-protoporphyrin IX 13-monomethyl ester => H+ + NADPH + Divinylprotochlorophyllide in the cytosol. magnesium-protoporphyrin-IX 13-monomethyl ester,NADPH, encoded by SGL_RS14820.
- NADP+ + 13(1)-Hydroxy-magnesium-protoporphyrin IX 13-monomethyl ester => H+ + NADPH + 13(1)-Oxo-magnesium-protoporphyrin IX 13-monomethyl ester in the cytosol. Magnesium-protoporphyrin-IX 13-monomethyl ester,NADPH, encoded by SGL_RS14820.
- H2O + NADP+ + Magnesium protoporphyrin monomethyl ester => H+ + NADPH + 13(1)-Hydroxy-magnesium-protoporphyrin IX 13-monomethyl ester in the cytosol. magnesium-protoporphyrin-IX 13-monomethyl ester,NADPH h2o oxidoreductase (hydroxylating), encoded by SGL_RS14820.
- S-Adenosyl-L-methionine + Dihydrosirohydrochlorin => H+ + S-Adenosyl-L-homocysteine + Precorrin 3 A in the cytosol. Precorrin-2 C20-methyltransferase (EC 2.1.1.130), encoded by SGL_RS07635.
- H+ + 0.5 O2 + Precorrin 3 A => Precorrin 3B in the cytosol. Precorrin 3A + Oxygen <=> Precorrin 3B, no gene assigned.
- S-Adenosyl-L-methionine + Precorrin 3B => 3 H+ + S-Adenosyl-L-homocysteine + Precorrin 4 in the cytosol. Precorrin-3B C17-methyltransferase (EC 2.1.1.131), encoded by SGL_RS03425.
- S-Adenosyl-L-methionine + Precorrin 4 => H+ + S-Adenosyl-L-homocysteine + Precorrin 5 in the cytosol. Precorrin-4 C11-methyltransferase (EC 2.1.1.133), encoded by SGL_RS02505.
- H2O + 2 ATP C10H12N5O13P3 + Reduced ferredoxin + 2 L-Glutamine + Hydrogenobyrinate => 2 ADP C10H12N5O10P2 + H+ + Diphosphate + 2 L-Glutamate + Oxidized ferredoxin + Hydrogenobyrinate a,c diamide in the cytosol. Hydrogenobyrinate  <=> Hydrogenobyrinate a,c diamide, encoded by SGL_RS04180.

Genes: SGL_RS13885, SGL_RS12255, SGL_RS08905, SGL_RS15440, SGL_RS02595, SGL_RS01895, SGL_RS10390, SGL_RS02940, SGL_RS04275, SGL_RS04915, SGL_RS14820, SGL_RS16610, SGL_RS02505, SGL_RS03425, SGL_RS07635, SGL_RS07105, SGL_RS15745, SGL_RS04180